Methionine and cysteine metabolism in Staphylococcus aureus subsp aureus str JKD6008
Subsystem of AGORA2 Staphylococcus aureus subsp aureus str JKD6008, a genome-scale metabolic model of Staphylococcus aureus subsp aureus str JKD6008, version 2.01. It holds 19 reactions and 21 genes.

- 5 Methyltetrahydropteroyltri L glutamate + S-Adenosyl-L-homocysteine + H+ <=> S-Adenosyl-L-methionine + Tetrahydropteroyltri L glutamate in the cytosol. Methyltransferase (EC 2.1.1.-), encoded by SAA6008_RS01715. MetaNetX MNXR29256.
- S-Adenosyl-L-homocysteine + H2O <=> Adenine + S-Ribosyl-L-homocysteine in the cytosol. S-adenosylhomocysteine nucleosidase reversible (EC 3.2.2.9), encoded by SAA6008_RS08290 and SAA6008_RS08290. MetaNetX MNXR579.
- S-Ribosyl-L-homocysteine => 4,5-dihydroxy-2,3-pentanedione + L-homocysteine in the cytosol. S-ribosylhomocysteine cleavage enzyme (EC 4.4.1.21), encoded by SAA6008_RS11725. MetaNetX MNXR4623.
- L-homocysteine + L-serine => L-cystathionine + H2O in the cytosol. Cystathionine Beta-Synthase (EC 4.2.1.22), encoded by 546342.4.486_8.peg or 546342.4.541_5.peg. Rhea 10115; KEGG R01290; MetaNetX MNXR97019.
- L-cystathionine + H2O => 2-Oxobutanoate + L-cysteine + Ammonium in the cytosol. Cystathionine G-Lyase (EC 4.4.1.1), encoded by SAA6008_RS02385. Rhea 14008; KEGG R01001; MetaNetX MNXR97012.
- H2O + O-Succinyl-L-homoserine <=> 2-Oxobutanoate + H+ + Ammonium + Succinate in the cytosol. O-succinylhomoserine lyase (elimination), reversible (EC 4.2.99.9), encoded by SAA6008_RS01730. MetaNetX MNXR84197.
- L-cysteine + O-Succinyl-L-homoserine <=> L-cystathionine + H+ + Succinate in the cytosol. O-succinylhomoserine lyase reversible (EC 4.2.99.9), encoded by SAA6008_RS01730. MetaNetX MNXR15065.
- L-cystathionine + H2O => L-homocysteine + Ammonium + Pyruvate in the cytosol. cystathionine b-lyase (EC 4.4.1.8), encoded by 546342.4.352_18.peg. MetaNetX MNXR93712.
- 5-Methyltetrahydrofolate + L-homocysteine => H+ + L-methionine + 5,6,7,8-Tetrahydrofolate in the cytosol. Methionine Synthase (EC 2.1.1.13), no gene assigned. Rhea 11175; KEGG R00946; MetaNetX MNXR101481.
- ATP + H2O + L-methionine => S-Adenosyl-L-methionine + phosphate + Diphosphate in the cytosol. Methionine Adenosyltransferase (EC 2.5.1.6), encoded by SAA6008_RS09335. Rhea 21083; KEGG R00177; MetaNetX MNXR101407.
- L-Methionine Sulfoxide + Reduced thioredoxin <=> H2O + L-methionine + Oxidized thioredoxin in the cytosol. L-methionine-S-oxide reductase, reversible (EC 1.8.4.13, 1.8.4.14), encoded by SAA6008_RS07375 or SAA6008_RS14855. MetaNetX MNXR83306.
- O-Acetyl-L-serine + Reduced thioredoxin + thiosulfate(2-) <=> Acetate + L-cysteine + H+ + Sulfite + Oxidized thioredoxin in the cytosol. cysteine synthase (Thiosulfate) (EC 2.5.1.47), encoded by SAA6008_RS02695 or SAA6008_RS00480. MetaNetX MNXR82091.
- L-cysteine + H2O => Hydrogen sulfide + Ammonium + Pyruvate in the cytosol. Cysteine Desulfhydrase (EC 4.4.1.1), encoded by SAA6008_RS02385 or SAA6008_RS01725. MetaNetX MNXR82085.
- O-Acetyl-L-serine + Hydrogen sulfide => Acetate + L-cysteine + H+ in the cytosol. cysteine synthase (EC 2.5.1.47), encoded by 546342.4.486_8.peg or 546342.4.541_5.peg. MetaNetX MNXR30965.
- O-Acetyl-L-homoserine + L-cysteine => Acetate + L-cystathionine + H+ in the cytosol. O-Acetyl-L-homoserine succinate-lyase (adding cysteine) (EC 2.5.1.48), encoded by 546342.4.353.peg. MetaNetX MNXR79604.
- 5 Methyltetrahydropteroyltri L glutamate + L-homocysteine => L-methionine + Tetrahydropteroyltri L glutamate in the cytosol. 5 methyltetrahydropteroyltriglutamate homocysteine S methyltransferase (EC 2.1.1.14), encoded by 546342.4.350_18.peg. MetaNetX MNXR7613.
- Acetyl-CoA + L-homoserine <=> O-Acetyl-L-homoserine + CoA in the cytosol. homoserine O-trans-acetylase (EC 2.3.1.31), encoded by 546342.4.13.peg. MetaNetX MNXR3046.
- Acetyl-CoA + L-serine => O-Acetyl-L-serine + CoA in the cytosol. Serine acetyltransferase (EC 2.3.1.30), encoded by 546342.4.1438_3.peg or 546342.4.559_1.peg. MetaNetX MNXR4808.
- L-serine => Ammonium + Pyruvate in the cytosol. L-Serine Ammonia-Lyase Ec:4.3.1.17, encoded by SAA6008_RS14035 and SAA6008_RS14030. MetaNetX MNXR84190.